One subsystem of blankName (saracardoso/Metabolic_Models), a genome-scale metabolic model of Homo sapiens: 13 reactions and 10 genes.

1. MAR03522, EC 1.3.8.7, 1.3.8.8
   4(R),8-dimethyl-nonanoyl-CoA + FAD -> 4(R),8-dimethyl-trans-2-nonenoyl-CoA + FADH2  (mitochondria)
   Genes: ACADL or ACADM
   Evidence: PMID 10407780, 9819701, 9469587, 10407780, 9819701, 9469587

2. MAR03523, EC 4.2.1.17
   4(R),8-dimethyl-trans-2-nonenoyl-CoA + H2O -> 3(S)-hydroxy-4(R),8-dimethyl-nonanoyl-CoA  (mitochondria)
   Genes: HADHA and EHHADH and ECHS1
   Evidence: PMID 10407780, 9819701, 9469587, 10407780, 9819701, 9469587

3. MAR03524, EC 1.1.1.35, 1.1.1.211
   3(S)-hydroxy-4(R),8-dimethyl-nonanoyl-CoA + NAD+ -> 3-oxo-4(R),8-dimethyl-nonanoyl-CoA + H+ + NADH  (mitochondria)
   Genes: HSD17B10 and HADHA and HADH
   Evidence: PMID 10407780, 9819701, 9469587, 10407780, 9819701, 9469587

4. MAR03525, EC 2.3.1.16, 1.1.1.211
   3-oxo-4(R),8-dimethyl-nonanoyl-CoA + CoA -> 2(R),6-dimethyl-heptanoyl-CoA + acetyl-CoA  (mitochondria)
   Genes: HADHA and HADHB and ACAA2
   Evidence: PMID 10407780, 9819701, 9469587, 10407780, 9819701, 9469587

5. MAR03526, EC 5.1.99.4
   2(R),6-dimethyl-heptanoyl-CoA -> 2(S),6-dimethyl-heptanoyl-CoA  (mitochondria)
   Genes: AMACR
   Evidence: PMID 10407780, 9819701, 9469587, 10407780, 9819701, 9469587

6. MAR03527, EC 1.3.8.7, 1.3.8.8
   2(S),6-dimethyl-heptanoyl-CoA + FAD -> 2,6-dimethyl-trans-2-heptenoyl-CoA + FADH2  (mitochondria)
   Genes: ACADL or ACADM
   Evidence: PMID 10407780, 9819701, 9469587, 9819701, 9469587, 10407780

7. MAR03528, EC 4.2.1.17
   2,6-dimethyl-trans-2-heptenoyl-CoA + H2O -> 3(S)-hydroxy-2(S),6-dimethyl-heptanoyl-CoA  (mitochondria)
   Genes: HADHA and EHHADH and ECHS1
   Evidence: PMID 9469587, 10407780, 9819701, 9469587, 10407780, 9819701

8. MAR03529, EC 1.1.1.35, 1.1.1.211
   3(S)-hydroxy-2(S),6-dimethyl-heptanoyl-CoA + NAD+ -> 3-oxo-(2S)-methylisocapryloyl-CoA + H+ + NADH  (mitochondria)
   Genes: HSD17B10 and HADHA and HADH
   Evidence: PMID 10407780, 9819701, 9469587, 10407780, 9819701, 9469587

9. MAR03530, EC 2.3.1.16, 1.1.1.211
   3-oxo-(2S)-methylisocapryloyl-CoA + CoA -> 4-methyl-pentanoyl-CoA + propanoyl-CoA  (mitochondria)
   Genes: HADHA and HADHB and ACAA2
   Evidence: PMID 10407780, 9819701, 9469587, 10407780, 9819701, 9469587

10. MAR03531, EC 1.3.8.7, 1.3.8.8
   4-methyl-pentanoyl-CoA + FAD -> 4-methyl-trans-2-pentenoyl-CoA + FADH2  (mitochondria)
   Genes: ACADL or ACADM
   Evidence: PMID 9469587, 9819701, 9819701, 10407780, 10407780, 9469587

11. MAR03532, EC 4.2.1.17
   4-methyl-trans-2-pentenoyl-CoA + H2O -> 3(S)-hydroxy-4-methyl-pentanoyl-CoA  (mitochondria)
   Genes: HADHA and EHHADH and ECHS1
   Evidence: PMID 10407780, 9819701, 9469587, 10407780, 9819701, 9469587

12. MAR03533, EC 1.1.1.35, 1.1.1.211
   3(S)-hydroxy-4-methyl-pentanoyl-CoA + NAD+ -> 3-oxo-4-methyl-pentanoyl-CoA + H+ + NADH  (mitochondria)
   Genes: HSD17B10 and HADHA and HADH
   Evidence: PMID 10407780, 9819701, 9469587, 10407780, 9819701, 9469587

13. MAR03534, EC 2.3.1.16, 1.1.1.211
   3-oxo-4-methyl-pentanoyl-CoA + CoA -> acetyl-CoA + isobutyryl-CoA  (mitochondria)
   Genes: HADHA and HADHB and ACAA2
   Evidence: PMID 10407780, 9819701, 9469587, 10407780, 9819701, 9469587

Subsystem: Beta oxidation of branched-chain fatty acids (mitochondrial)